# Nitrogen cycle - Catalinimonas niigatensis
KEGG pathway cnq01310
Organism: Catalinimonas niigatensis (Prokaryotes > Bacteria > Bacteroidota > Catalinimonas)
The steps and any description are KEGG's general ones. This genome's genes are matched to them by orthology.
Only part of this genome's gene assignments is listed here.
Class: Pathway map

## Reactions
- Nitrous oxide => Nitrogen. Nitrogen + 2 Ferricytochrome c + H2O <=> Nitrous oxide + 2 Ferrocytochrome c + 2 H+ (R02804, EC 1.7.2.4). Catalysed by nitrous-oxide reductase: nosZ (PZB72_15120).
- Nitrite => Ammonia. Ammonia + 3 NAD+ + 2 H2O <=> Nitrite + 3 NADH + 3 H+ (R00787, EC 1.7.1.15). Catalysed by nitrite reductase (NADH) large subunit: nirB (PZB72_20250); nitrite reductase (NADH) small subunit: nirD (PZB72_20245).
